Path2Models BMID000000141897: Synthesis and degradation of ketone bodies
Organism: Halogeometricum borinquense (strain ATCC 700274 / DSM 11551 / JCM 10706 / PR3)
3 reactions and 6 genes.
The model assigns no subsystems; reactions are grouped by the KEGG pathway of their KEGG reaction, so a group may be only a fragment of its pathway. Arrows are two-way because the pipeline did not curate directions.

1. acetyl-CoA:acetoacetyl-CoA C-acetyltransferase (thioester-hydrolysing, carboxymethyl-forming) (MNXR2982_i), EC 2.3.3.10, 4.1.3.5
   H(+) + CoA + (3S)-3-hydroxy-3-methylglutaryl-CoA(5-) ⇌ acetoacetyl-CoA(4-) + H2O + acetyl-CoA(4-)  (intracellular)
   Genes: hmgB [Hbor_08530]

2. Acetyl-CoA:acetyl-CoA C-acetyltransferase (MNXR341_i), EC 2.3.1.16, 2.3.1.9
   CoA + acetoacetyl-CoA(4-) ⇌ 2 acetyl-CoA(4-)  (intracellular)
   Genes: HBOR_RS10650 [Hbor_22070] or HBOR_RS11510 [Hbor_23830] or HBOR_RS16150 [Hbor_33580]

3. (R)-3-Hydroxybutanoate:NAD+ oxidoreductase (MNXR943_i), EC 1.1.1.30
   (R)-3-hydroxybutanoate + NAD(+) ⇌ H(+) + NADH(2-) + acetoacetate  (intracellular)
   Genes: HBOR_RS12520 [Hbor_25950] or HBOR_RS15520 [Hbor_32220]

Genes: HBOR_RS10650, HBOR_RS11510, HBOR_RS16150, hmgB, HBOR_RS12520, HBOR_RS15520